EMBL GEMs Clostridium lentocellum DSM 5427: Glycerophospholipid metabolism
Organism: Clostridium lentocellum DSM 5427
49 reactions and 10 genes.
The model file names no subsystems; reactions are grouped by the subsystem or pathway that their identifiers have in BiGG, VMH, KEGG or MetaCyc, so a group may be only a fragment of its pathway.

- 2-Acyl-sn-glycero-3-phosphoethanolamine (n-C14:1) + ATP + Tetradecenoate (n-C14:1) -> AMP + Phosphatidylethanolamine (ditetradec-7-enoyl, n-C14:1) + Diphosphate in the cytosol. 2-acyl-glycerophospho-ethanolamine acyltransferase (n-C14:1), no gene assigned.
- 2-Acyl-sn-glycero-3-phosphoethanolamine (n-C16:0) + H2O -> Sn-Glycero-3-phosphoethanolamine + H+ + Hexadecanoate (n-C16:0) in the cytosol. Lysophospholipase L2 (2-acylglycerophosphoethanolamine, n-C16:0) (EC 3.1.1.5), encoded by WP_013657358.1.
- Sn-Glycero-3-phosphoethanolamine + H2O -> Ethanolamine + Glycerol 3-phosphate + H+ in the cytosol. Glycerophosphodiester phosphodiesterase (Glycerophosphoethanolamine) (EC 3.1.4.46), encoded by WP_013655234.1 or WP_083801216.1.
- Dodecanoyl-ACP (n-C12:0ACP) + Glycerol 3-phosphate -> 1-dodecanoyl-sn-glycerol 3-phosphate + Acyl carrier protein in the cytosol. Glycerol-3-phosphate acyltransferase (C12:0) (EC 2.3.1.15), encoded by WP_013657314.1.
- 1-dodecanoyl-sn-glycerol 3-phosphate + Dodecanoyl-ACP (n-C12:0ACP) -> Acyl carrier protein + 1,2-didodecanoyl-sn-glycerol 3-phosphate in the cytosol. 1-tetradecanoyl-sn-glycerol 3-phosphate O-acyltransferase (n-C12:0) (EC 2.3.1.51), encoded by WP_013657171.1.
- CTP + H+ + 1,2-didodecanoyl-sn-glycerol 3-phosphate -> CDP-1,2-didodecanoylglycerol + Diphosphate in the cytosol. CDP-diacylglycerol synthetase (n-C12:0) (EC 2.7.7.41), encoded by WP_013656280.1.
- CDP-1,2-didodecanoylglycerol + Glycerol 3-phosphate -> CMP + H+ + Phosphatidylglycerophosphate (didodecanoyl, n-C12:0) in the cytosol. Phosphatidylglycerol synthase (n-C12:0) (EC 2.7.8.5), encoded by WP_013657168.1.
- H2O + Phosphatidylglycerophosphate (didodecanoyl, n-C12:0) -> Phosphatidylglycerol (didodecanoyl, n-C12:0) + Phosphate in the cytosol. Phosphatidylglycerol phosphate phosphatase (n-C14:0) (EC 3.1.3.27), no gene assigned.
- Glycerol 3-phosphate + Myristoyl-ACP (n-C14:0ACP) -> 1-tetradecanoyl-sn-glycerol 3-phosphate + Acyl carrier protein in the cytosol. Glycerol-3-phosphate acyltransferase (C14:0) (EC 2.3.1.15), encoded by WP_013657314.1.
- 1-tetradecanoyl-sn-glycerol 3-phosphate + Myristoyl-ACP (n-C14:0ACP) -> Acyl carrier protein + 1,2-ditetradecanoyl-sn-glycerol 3-phosphate in the cytosol. 1-tetradecanoyl-sn-glycerol 3-phosphate O-acyltransferase (n-C14:0) (EC 2.3.1.51), encoded by WP_013657171.1.
- CTP + H+ + 1,2-ditetradecanoyl-sn-glycerol 3-phosphate -> CDP-1,2-ditetradecanoylglycerol + Diphosphate in the cytosol. CDP-diacylglycerol synthetase (n-C14:0) (EC 2.7.7.41), encoded by WP_013656280.1.
- CDP-1,2-ditetradecanoylglycerol + Glycerol 3-phosphate -> CMP + H+ + Phosphatidylglycerophosphate (ditetradecanoyl, n-C14:0) in the cytosol. Phosphatidylglycerol synthase (n-C14:0), encoded by WP_013657168.1.
- Glycerol 3-phosphate + Palmitoyl-ACP (n-C16:0ACP) -> 1-hexadecanoyl-sn-glycerol 3-phosphate + Acyl carrier protein in the cytosol. Glycerol-3-phosphate acyltransferase (C16:0) (EC 2.3.1.15), encoded by WP_013657292.1 or WP_013657314.1.
- 1-hexadecanoyl-sn-glycerol 3-phosphate + Palmitoyl-ACP (n-C16:0ACP) -> Acyl carrier protein + 1,2-dihexadecanoyl-sn-glycerol 3-phosphate in the cytosol. 1-hexadecanoyl-sn-glycerol 3-phosphate O-acyltransferase (n-C16:0) (EC 2.3.1.51), encoded by WP_013657171.1.
- CTP + H+ + 1,2-dihexadecanoyl-sn-glycerol 3-phosphate -> CDP-1,2-dihexadecanoylglycerol + Diphosphate in the cytosol. CDP-diacylglycerol synthetase (n-C16:0) (EC 2.7.7.41), encoded by WP_013656280.1.
- CDP-1,2-dihexadecanoylglycerol + L-Serine -> CMP + H+ + Phosphatidylserine (dihexadecanoyl, n-C16:0) in the cytosol. Phosphatidylserine syntase (n-C16:0) (EC 2.7.8.8), no gene assigned.
- H+ + Phosphatidylserine (dihexadecanoyl, n-C16:0) -> CO2 + Phosphatidylethanolamine (dihexadecanoyl, n-C16:0) in the cytosol. Phosphatidylserine decarboxylase (n-C16:0) (EC 4.1.1.65), no gene assigned.
- Glycerol 3-phosphate + Cis-hexadec-9-enoyl-[acyl-carrier protein] (n-C16:1) -> 1-hexadec-9-enoyl-sn-glycerol 3-phosphate + Acyl carrier protein in the cytosol. Glycerol-3-phosphate acyltransferase (C16:1) (EC 2.3.1.15), encoded by WP_013657292.1 or WP_013657314.1.
- 1-hexadec-9-enoyl-sn-glycerol 3-phosphate + Cis-hexadec-9-enoyl-[acyl-carrier protein] (n-C16:1) -> Acyl carrier protein + 1,2-dihexadec-9-enoyl-sn-glycerol 3-phosphate in the cytosol. 1-hexadec-7-enoyl-sn-glycerol 3-phosphate O-acyltransferase (n-C16:1) (EC 2.3.1.51), encoded by WP_013657171.1.
- CTP + H+ + 1,2-dihexadec-9-enoyl-sn-glycerol 3-phosphate -> CDP-1,2-dihexadec-9-enoylglycerol + Diphosphate in the cytosol. CDP-diacylglycerol synthetase (n-C16:1) (EC 2.7.7.41), encoded by WP_013656280.1.
- CDP-1,2-dihexadec-9-enoylglycerol + L-Serine -> CMP + H+ + Phosphatidylserine (dihexadec-9-enoyl, n-C16:1) in the cytosol. Phosphatidylserine syntase (n-C16:1) (EC 2.7.8.8), no gene assigned.
- H+ + Phosphatidylserine (dihexadec-9-enoyl, n-C16:1) -> CO2 + Phosphatidylethanolamine (dihexadec-9enoyl, n-C16:1) in the cytosol. Phosphatidylserine decarboxylase (n-C16:1) (EC 4.1.1.65), no gene assigned.
- Glycerol 3-phosphate + Octadecanoyl-ACP (n-C18:0ACP) -> 1-octadecanoyl-sn-glycerol 3-phosphate + Acyl carrier protein in the cytosol. Glycerol-3-phosphate acyltransferase (C18:0) (EC 2.3.1.15), encoded by WP_013657292.1 or WP_013657314.1.
- 1-octadecanoyl-sn-glycerol 3-phosphate + Octadecanoyl-ACP (n-C18:0ACP) -> Acyl carrier protein + 1,2-dioctadecanoyl-sn-glycerol 3-phosphate in the cytosol. 1-octadecanoyl-sn-glycerol 3-phosphate O-acyltransferase (n-C18:0) (EC 2.3.1.51), encoded by WP_013657171.1.
- Glycerol 3-phosphate + Cis-octadec-11-enoyl-[acyl-carrier protein] (n-C18:1) -> 1-octadec-11-enoyl-sn-glycerol 3-phosphate + Acyl carrier protein in the cytosol. Glycerol-3-phosphate acyltransferase (C18:1) (EC 2.3.1.15), encoded by WP_013657292.1 or WP_013657314.1.
- 1-octadec-11-enoyl-sn-glycerol 3-phosphate + Cis-octadec-11-enoyl-[acyl-carrier protein] (n-C18:1) -> Acyl carrier protein + 1,2-dioctadec-11-enoyl-sn-glycerol 3-phosphate in the cytosol. 1-octadec-7-enoyl-sn-glycerol 3-phosphate O-acyltransferase (n-C18:1) (EC 2.3.1.51), encoded by WP_013657171.1.
- CTP + H+ + 1,2-dioctadec-11-enoyl-sn-glycerol 3-phosphate -> CDP-1,2-dioctadec-11-enoylglycerol + Diphosphate in the cytosol. CDP-diacylglycerol synthetase (n-C18:1) (EC 2.7.7.41), encoded by WP_013656280.1.
- CDP-1,2-dioctadec-11-enoylglycerol + L-Serine -> CMP + H+ + Phosphatidylserine (dioctadec-11-enoyl, n-C18:1) in the cytosol. Phosphatidylserine syntase (n-C18:1) (EC 2.7.8.8), no gene assigned.
- H+ + Phosphatidylserine (dioctadec-11-enoyl, n-C18:1) -> CO2 + Phosphatidylethanolamine (dioctadec-11-enoyl, n-C18:1) in the cytosol. Phosphatidylserine decarboxylase (n-C18:1) (EC 4.1.1.65), no gene assigned.
- Glycerol 3-phosphate + Nicotinamide adenine dinucleotide <-> Dihydroxyacetone phosphate + H+ + Nicotinamide adenine dinucleotide - reduced in the cytosol. Glycerol-3-phosphate dehydrogenase (NAD) (EC 1.1.1.94), encoded by WP_013657291.1 or WP_013657803.1.
- 2-Acyl-sn-glycero-3-phosphoethanolamine (n-C16:1) + H2O -> Sn-Glycero-3-phosphoethanolamine + H+ + Hexadecenoate (n-C16:1) in the cytosol. Lysophospholipase L2 (2-acylglycerophosphoethanolamine, n-C16:1), no gene assigned.
- 2-Acyl-sn-glycero-3-phosphoethanolamine (n-C18:1) + H2O -> Sn-Glycero-3-phosphoethanolamine + H+ + Octadecenoate (n-C18:1) in the cytosol. Lysophospholipase L2 (2-acylglycerophosphoethanolamine, n-C18:1), no gene assigned.
- 2-Acyl-sn-glycero-3-phosphoglycerol (n-C12:0) + H2O -> Dodecanoate (n-C12:0) + Glycerophosphoglycerol + H+ in the cytosol. Lysophospholipase L2 (2-acylglycerophosphoglycerol, n-C12:0), no gene assigned.
- 2-Acyl-sn-glycero-3-phosphoethanolamine (n-C12:0) + ATP + Dodecanoate (n-C12:0) -> AMP + Phosphatidylethanolamine (didodecanoyl, n-C12:0) + Diphosphate in the cytosol. 2-acyl-glycerophospho-ethanolamine acyltransferase (n-C12:0), no gene assigned.
- Glycerophosphoglycerol + H2O -> Glycerol + Glycerol 3-phosphate + H+ in the cytosol. Glycerophosphodiester phosphodiesterase (Glycerophosphoglycerol) (EC 3.1.4.46), encoded by WP_013655234.1 or WP_083801216.1.
- 2-Acyl-sn-glycero-3-phosphoglycerol (n-C14:0) + H2O -> Glycerophosphoglycerol + H+ + Tetradecanoate (n-C14:0) in the cytosol. Lysophospholipase L2 (2-acylglycerophosphoglycerol, n-C14:0), no gene assigned.
- 2-Acyl-sn-glycero-3-phosphoethanolamine (n-C14:0) + ATP + Tetradecanoate (n-C14:0) -> AMP + Phosphatidylethanolamine (ditetradecanoyl, n-C14:0) + Diphosphate in the cytosol. 2-acyl-glycerophospho-ethanolamine acyltransferase (n-C14:0), no gene assigned.
- H2O + Phosphatidylglycerophosphate (ditetradecanoyl, n-C14:0) -> Phosphatidylglycerol (ditetradecanoyl, n-C14:0) + Phosphate in the periplasm. Phosphatidylglycerol phosphate phosphatase (periplasm, n-C14:0), no gene assigned.
- H2O + Phosphatidylglycerol (ditetradecanoyl, n-C14:0) -> 2-Acyl-sn-glycero-3-phosphoglycerol (n-C14:0) + H+ + Tetradecanoate (n-C14:0) in the periplasm. Phospholipase A1 (phosphatidylglycerol, n-C14:0) (periplasm), no gene assigned.
- H2O + Phosphatidylethanolamine (didodecanoyl, n-C12:0) -> 2-Acyl-sn-glycero-3-phosphoethanolamine (n-C12:0) + Dodecanoate (n-C12:0) + H+ in the periplasm. Phospholipase A1 (phosphatidylethanolamine, n-C12:0) (periplasm), no gene assigned.
- H2O + Phosphatidylethanolamine (ditetradecanoyl, n-C14:0) -> 2-Acyl-sn-glycero-3-phosphoethanolamine (n-C14:0) + H+ + Tetradecanoate (n-C14:0) in the periplasm. Phospholipase A1 (phosphatidylethanolamine, n-C14:0) (periplasm), no gene assigned.
- H2O + Phosphatidylethanolamine (ditetradec-7-enoyl, n-C14:1) -> 2-Acyl-sn-glycero-3-phosphoethanolamine (n-C14:1) + H+ + Tetradecenoate (n-C14:1) in the periplasm. Phospholipase A1 (phosphatidylethanolamine, n-C14:1) (periplasm), no gene assigned.
- H2O + Phosphatidylethanolamine (dihexadecanoyl, n-C16:0) -> 2-Acyl-sn-glycero-3-phosphoethanolamine (n-C16:0) + H+ + Hexadecanoate (n-C16:0) in the periplasm. Phospholipase A1 (phosphatidylethanolamine, n-C16:0) (periplasm) (EC 3.1.1.32), no gene assigned.
- H2O + Phosphatidylethanolamine (dihexadec-9enoyl, n-C16:1) -> 2-Acyl-sn-glycero-3-phosphoethanolamine (n-C16:1) + H+ + Hexadecenoate (n-C16:1) in the periplasm. Phospholipase A1 (phosphatidylethanolamine, n-C16:1) (periplasm), no gene assigned.
- H2O + Phosphatidylethanolamine (dioctadec-11-enoyl, n-C18:1) -> 2-Acyl-sn-glycero-3-phosphoethanolamine (n-C18:1) + H+ + Octadecenoate (n-C18:1) in the periplasm. Phospholipase A1 (phosphatidylethanolamine, n-C18:1) (periplasm), no gene assigned.
- H2O + Phosphatidylglycerol (didodecanoyl, n-C12:0) -> 2-Acyl-sn-glycero-3-phosphoglycerol (n-C12:0) + Dodecanoate (n-C12:0) + H+ in the periplasm. Phospholipase A1 (phosphatidylglycerol, n-C12:0) (periplasm), no gene assigned.
- H2O + 1,2-dioctadecanoyl-sn-glycerol 3-phosphate -> 1-octadecanoyl-sn-glycerol 3-phosphate + H+ + Octadecanoate (n-C18:0) in the periplasm. Phospholipase A2 (phosphatidate, n-C18:0) (periplasm) (EC 3.1.1.4), no gene assigned.
- 1-octadecanoyl-sn-glycerol 3-phosphate + H2O -> Glycerol 3-phosphate + H+ + Octadecanoate (n-C18:0) in the periplasm. Lysophospholipase L1 (2-acylglycerophosphotidate, n-C18:0) (periplasm) (EC 3.1.1.5), no gene assigned.
- 5 H+ + 3 Nicotinamide adenine dinucleotide - reduced + Sulfite -> 3 H2O + Hydrogen sulfide + 3 Nicotinamide adenine dinucleotide in the cytosol. Sulfite reductase, no gene assigned.